UMP biosynthesis I in an organism or community that the file does not name
Subsystem of GCA_000020225.1 (dienerlab/2026_strain_course), a genome-scale metabolic model of an organism or community that the file does not name. It holds 11 reactions and 7 genes.

reaction | equation | compartment | EC | gene rule | PMID
rxn00414_c0: hydrogen-carbonate:L-glutamine amido-ligase (ADP-forming, carbamate-phosphorylating) | H2O + 2 ATP + L-Glutamine + H2CO3 → Phosphate + 2 H+ + 2 ADP + Carbamoylphosphate + L-Glutamate | cytosol | 6.3.5.5 | CP001071_1_1252 and (CP001071_1_1253 or CP001071_1_620) | -
rxn01018_c0: Carbamoyl-phosphate:L-aspartate carbamoyltransferase | Carbamoylphosphate + L-Aspartate ⇌ Phosphate + H+ + N-Carbamoyl-L-aspartate | cytosol | 2.1.3.2 | CP001071_1_114 | -
rxn01465_c0: (S)-Dihydroorotate amidohydrolase | H2O + S-Dihydroorotate ⇌ H+ + N-Carbamoyl-L-aspartate | cytosol | 3.5.2.3 | CP001071_1_113 or CP001071_1_2034 | -
rxn07456_c0: rxn07456 | NH3 + 2 ATP + H2CO3 → Phosphate + 2 H+ + 2 ADP + Carbamoylphosphate | cytosol | 6.3.5.5 | CP001071_1_1252 and (CP001071_1_1253 or CP001071_1_620) | -
rxn08335_c0: (S)-dihydroorotate:quinone oxidoreductase | S-Dihydroorotate + Ubiquinone-8 → Orotate + Ubiquinol-8 | cytosol | 1.3.5.2 | CP001071_1_378 | -
rxn01362_c0: Orotidine-5'-phosphate:diphosphate phospho-alpha-D-ribosyl-transferase | PRPP + Orotate → PPi + H+ + Orotidylic acid | cytosol | 2.4.2.10 | - | -
rxn00710_c0: orotidine-5'-phosphate carboxy-lyase (UMP-forming) | H+ + Orotidylic acid → CO2 + UMP | cytosol | 4.1.1.23 | - | -
rxn11759_c0: 5-fluorouridine monophosphate:diphosphate phospho-alpha-D-ribosyl-transferase | PRPP + 5-FU → PPi + 5-Fluorouridine monophosphate | cytosol | 2.4.2.10 | - | -
rxn13690_c0: dihydroorotate dehydrogenase | S-Dihydroorotate + Menaquinone 7 → Orotate + mql7 | cytosol | 1.3.5.2 | CP001071_1_378 | -
rxn13691_c0: dihydroorotate dehydrogenase | S-Dihydroorotate + methylmenaquinone 7 → Orotate + methymenaquinol 7 | cytosol | 1.3.5.2 | CP001071_1_378 | -
rxn14299_c0: (S)-dihydroorotate:quinone oxidoreductase | S-Dihydroorotate + Chinone → Orotate + Quinol | cytosol | 1.3.5.2 | CP001071_1_378 | -

Genes: CP001071_1_1252, CP001071_1_1253, CP001071_1_620, CP001071_1_114, CP001071_1_113, CP001071_1_2034, CP001071_1_378